A KEGG organism pathway
Organism: Candidatus Nucleicultrix amoebiphila (Prokaryotes > Bacteria > Alphaproteobacteria > Nucleicultrix)
Genes are placed on KEGG's reference pathway by orthology. The organism may not use every step.

Reactions
* Acetyl-CoA <=> Malonyl-CoA. ATP + Acetyl-CoA + HCO3- <=> ADP + Orthophosphate + Malonyl-CoA (R00742, EC 6.4.1.2). Catalysed by acetyl-CoA carboxylase, biotin carboxylase subunit: GQ61_07915; acetyl-CoA carboxylase carboxyl transferase subunit alpha: GQ61_08240; acetyl-CoA carboxylase biotin carboxyl carrier protein: GQ61_07910.
* Succinate <=> Fumarate. Quinone + Succinate <=> Hydroquinone + Fumarate (R02164, EC 1.3.5.1). Catalysed by succinate dehydrogenase flavoprotein subunit: GQ61_07790; succinate dehydrogenase iron-sulfur subunit: GQ61_07795; succinate dehydrogenase cytochrome b subunit: GQ61_07780.
* Fumarate <=> (S)-Malate. (S)-Malate <=> Fumarate + H2O (R01082, EC 4.2.1.2). Catalysed by fumarate hydratase, class II: GQ61_03470.
* (S)-3-Hydroxybutanoyl-CoA <=> Acetoacetyl-CoA. (S)-3-Hydroxybutanoyl-CoA + NAD+ <=> Acetoacetyl-CoA + NADH + H+ (R01975, EC 1.1.1.35). Catalysed by 3-hydroxyacyl-CoA dehydrogenase: GQ61_01390.
* Acetoacetyl-CoA <=> Acetyl-CoA. 2 Acetyl-CoA <=> CoA + Acetoacetyl-CoA (R00238, EC 2.3.1.16, 2.3.1.9). Catalysed by acetyl-CoA C-acetyltransferase: GQ61_05420; acetyl-CoA acyltransferase: GQ61_01395.
* Oxaloacetate <=> (S)-Malate. (S)-Malate + NAD+ <=> Oxaloacetate + NADH + H+ (R00342, EC 1.1.1.37). Catalysed by malate dehydrogenase: GQ61_00445.
* Succinate <=> Succinyl-CoA. ATP + Succinate + CoA <=> ADP + Orthophosphate + Succinyl-CoA (R00405, EC 6.2.1.5). Catalysed by succinyl-CoA synthetase alpha subunit: GQ61_00455; succinyl-CoA synthetase beta subunit: sucC (GQ61_00450).
* 2-Oxoglutarate <=> Isocitrate. Isocitrate + NADP+ <=> 2-Oxoglutarate + CO2 + NADPH + H+ (R00267, EC 1.1.1.42). Catalysed by isocitrate dehydrogenase: GQ61_04800.
* Isocitrate <=> cis-Aconitate. Isocitrate <=> cis-Aconitate + H2O (R01900, EC 4.2.1.3). Catalysed by aconitate hydratase: GQ61_00680.
* cis-Aconitate <=> Citrate. Citrate <=> cis-Aconitate + H2O (R01325, EC 4.2.1.3). Catalysed by aconitate hydratase: GQ61_00680.
* Acetoacetyl-CoA <=> (R)-3-Hydroxybutanoyl-CoA. (R)-3-Hydroxybutanoyl-CoA + NADP+ <=> Acetoacetyl-CoA + NADPH + H+ (R01977, EC 1.1.1.36). Catalysed by acetoacetyl-CoA reductase: GQ61_01265.
* Oxaloacetate + Acetyl-CoA <=> Citrate. Citrate + CoA <=> Acetyl-CoA + H2O + Oxaloacetate (R00351, EC 2.3.3.1). Catalysed by citrate synthase: gltA (GQ61_00660).
* Isocitrate <=> Oxalosuccinate. Isocitrate + NADP+ <=> Oxalosuccinate + NADPH + H+ (R01899, EC 1.1.1.42). Catalysed by isocitrate dehydrogenase: GQ61_04800.
* Oxalosuccinate <=> 2-Oxoglutarate. Oxalosuccinate <=> 2-Oxoglutarate + CO2 (R00268, EC 1.1.1.42). Catalysed by isocitrate dehydrogenase: GQ61_04800.
* L-Glutamate <=> L-threo-3-Methylaspartate. L-threo-3-Methylaspartate <=> L-Glutamate (R00262, EC 5.4.99.1). Catalysed by methylaspartate mutase epsilon subunit: GQ61_08180.
* 3-Phospho-D-glycerate <=> 3-Phospho-D-glyceroyl phosphate. ATP + 3-Phospho-D-glycerate <=> ADP + 3-Phospho-D-glyceroyl phosphate (R01512, EC 2.7.2.3). Catalysed by phosphoglycerate kinase: pgk (GQ61_05390).
* 3-Phospho-D-glyceroyl phosphate <=> D-Glyceraldehyde 3-phosphate. D-Glyceraldehyde 3-phosphate + Orthophosphate + NAD+ <=> 3-Phospho-D-glyceroyl phosphate + NADH + H+ (R01061, EC 1.2.1.12). Catalysed by glyceraldehyde 3-phosphate dehydrogenase (phosphorylating): gapA (GQ61_00705).
* D-Glyceraldehyde 3-phosphate + Glycerone phosphate <=> D-Fructose 1,6-bisphosphate. D-Fructose 1,6-bisphosphate <=> Glycerone phosphate + D-Glyceraldehyde 3-phosphate (R01068, EC 4.1.2.13). Catalysed by fructose-bisphosphate aldolase, class I: GQ61_02300.
* D-Erythrose 4-phosphate + Glycerone phosphate <=> Sedoheptulose 1,7-bisphosphate. Sedoheptulose 1,7-bisphosphate <=> Glycerone phosphate + D-Erythrose 4-phosphate (R01829, EC 4.1.2.13). Catalysed by fructose-bisphosphate aldolase, class I: GQ61_02300.
* D-Erythrose 4-phosphate + D-Fructose 6-phosphate <=> Sedoheptulose 7-phosphate + D-Glyceraldehyde 3-phosphate. Sedoheptulose 7-phosphate + D-Glyceraldehyde 3-phosphate <=> D-Erythrose 4-phosphate + D-Fructose 6-phosphate (R08575, EC 2.2.1.2). Catalysed by transaldolase: GQ61_02950.
* D-Ribose 5-phosphate <=> D-Ribulose 5-phosphate (R01056, EC 5.3.1.6). Catalysed by ribose 5-phosphate isomerase B: GQ61_02195, GQ61_03825.
* Glutaryl-CoA <=> Crotonoyl-CoA. Glutaryl-CoA + Electron-transferring flavoprotein <=> Crotonoyl-CoA + Reduced electron-transferring flavoprotein + CO2 (R02488, EC 1.3.8.6). Catalysed by glutaryl-CoA dehydrogenase: GQ61_02415.
* L-2-Aminoadipate 6-semialdehyde <=> L-2-Aminoadipate (R13037). Catalysed by L-aminoadipate-semialdehyde dehydrogenase: GQ61_02410.
* Glycine <=> L-Serine. 5,10-Methylenetetrahydrofolate + Glycine + H2O <=> Tetrahydrofolate + L-Serine (R00945, EC 2.1.2.1). Catalysed by glycine hydroxymethyltransferase: glyA (GQ61_00055).
* 2-Phospho-D-glycerate <=> Phosphoenolpyruvate. 2-Phospho-D-glycerate <=> Phosphoenolpyruvate + H2O (R00658, EC 4.2.1.11). Catalysed by enolase 1/2/3: eno (GQ61_00750).
* D-Glucono-1,5-lactone 6-phosphate <=> 6-Phospho-D-gluconate. D-Glucono-1,5-lactone 6-phosphate + H2O <=> 6-Phospho-D-gluconate (R02035, EC 3.1.1.31). Catalysed by 6-phosphogluconolactonase: GQ61_06780.
* 2-(1,2-Epoxy-1,2-dihydrophenyl)acetyl-CoA <=> 2-Oxepin-2(3H)-ylideneacetyl-CoA (R09837, EC 5.3.3.18). Catalysed by 2-(1,2-epoxy-1,2-dihydrophenyl)acetyl-CoA isomerase: GQ61_01375.
* 3-Oxo-5,6-dehydrosuberyl-CoA <=> 5-Carboxy-2-pentenoyl-CoA. 3-Oxo-5,6-dehydrosuberyl-CoA + CoA <=> 5-Carboxy-2-pentenoyl-CoA + Acetyl-CoA (R09839, EC 2.3.1.223). Catalysed by 2-(1,2-epoxy-1,2-dihydrophenyl)acetyl-CoA isomerase: GQ61_01375.
* 3-Oxoadipyl-CoA <=> Succinyl-CoA. Succinyl-CoA + Acetyl-CoA <=> CoA + 3-Oxoadipyl-CoA (R00829, EC 2.3.1.16). Catalysed by acetyl-CoA acyltransferase: GQ61_01395.
* Acetate <=> Acetyl phosphate. ATP + Acetate <=> ADP + Acetyl phosphate (R00315, EC 2.7.2.1). Catalysed by acetate kinase: GQ61_03440.
* Acetate <=> Acetyl-CoA. ATP + Acetate + CoA <=> AMP + Diphosphate + Acetyl-CoA (R00235, EC 6.2.1.1). Catalysed by acetyl-CoA synthetase: GQ61_01130.
* 10-Formyltetrahydrofolate <=> 5,10-Methenyltetrahydrofolate. 5,10-Methenyltetrahydrofolate + H2O <=> 10-Formyltetrahydrofolate + H+ (R01655, EC 3.5.4.9). Catalysed by methylenetetrahydrofolate dehydrogenase (NADP+) / methenyltetrahydrofolate cyclohydrolase: GQ61_07495.
* 5,10-Methenyltetrahydrofolate <=> 5,10-Methylenetetrahydrofolate. 5,10-Methylenetetrahydrofolate + NADP+ <=> 5,10-Methenyltetrahydrofolate + NADPH (R01220, EC 1.5.1.5). Catalysed by methylenetetrahydrofolate dehydrogenase (NADP+) / methenyltetrahydrofolate cyclohydrolase: GQ61_07495.
* (2R)-3-Sulfolactate <=> 3-Sulfopyruvate. (2R)-3-Sulfolactate + NAD+ <=> 3-Sulfopyruvate + NADH + H+ (R07136, EC 1.1.1.37). Catalysed by malate dehydrogenase: GQ61_00445.
* D-Fructose 6-phosphate <=> D-Fructose 1,6-bisphosphate. ATP + D-Fructose 6-phosphate <=> ADP + D-Fructose 1,6-bisphosphate (R00756, EC 2.7.1.11). Catalysed by ATP-dependent phosphofructokinase / diphosphate-dependent phosphofructokinase: GQ61_05295.
* (S)-Malate <=> Pyruvate + CO2. (S)-Malate + NADP+ <=> Pyruvate + CO2 + NADPH + H+ (R00216, EC 1.1.1.40). Catalysed by malate dehydrogenase (oxaloacetate-decarboxylating)(NADP+): GQ61_05410.
* 3-(Methylthio)propanoyl-CoA <=> 3-(Methylthio)acryloyl-CoA. 3-(Methylthio)propanoyl-CoA + Acceptor <=> 3-(Methylthio)acryloyl-CoA + Reduced acceptor (R11130, EC 1.3.99.41). Catalysed by 3-(methylsulfanyl)propanoyl-CoA dehydrogenase: GQ61_01385.
* Nitrite <=> Nitric oxide. Nitric oxide + H2O + Ferricytochrome c <=> Nitrite + Ferrocytochrome c + H+ (R00783, EC 1.7.2.1). Catalysed by nitrite reductase (NO-forming): GQ61_00170.
* Nitrite <=> Nitric oxide. Nitric oxide + H2O + Oxidized azurin <=> Nitrite + Reduced azurin + H+ (R00785, EC 1.7.2.1). Catalysed by nitrite reductase (NO-forming): GQ61_00170.
* (Z)-But-2-ene-1,2,3-tricarboxylate <=> (2S,3R)-3-Hydroxybutane-1,2,3-tricarboxylate. (2S,3R)-3-Hydroxybutane-1,2,3-tricarboxylate <=> (Z)-But-2-ene-1,2,3-tricarboxylate + H2O (R04425, EC 4.2.1.99). Catalysed by aconitate hydratase A / 2-methylisocitrate dehydratase: GQ61_00680.
* Acetaldehyde <=> Acetate. Acetaldehyde + NAD+ + H2O <=> Acetate + NADH + H+ (R00710, EC 1.2.1.3). Catalysed by aldehyde dehydrogenase (NAD+): GQ61_00290.
* Pyruvate <=> Phosphoenolpyruvate. ATP + Pyruvate <=> ADP + Phosphoenolpyruvate (R00200, EC 2.7.1.40). Catalysed by pyruvate kinase: GQ61_01655.
* Pyruvate <=> Acetyl-CoA. Pyruvate + CoA + NAD+ <=> Acetyl-CoA + CO2 + NADH + H+ (R00209, EC 1.2.1.104). Catalysed by pyruvate dehydrogenase E1 component subunit beta: GQ61_02800; dihydrolipoyl dehydrogenase: GQ61_00470, GQ61_08875; pyruvate dehydrogenase E2 component (dihydrolipoyllysine-residue acetyltransferase): GQ61_02795.
* 2-Oxoglutarate <=> Succinyl-CoA. 2-Oxoglutarate + CoA + NAD+ <=> Succinyl-CoA + CO2 + NADH + H+ (R08549, EC 1.2.1.105). Catalysed by 2-oxoglutarate dehydrogenase E1 component: sucA (GQ61_00460); dihydrolipoyl dehydrogenase: GQ61_00470, GQ61_08875; 2-oxoglutarate dehydrogenase E2 component (dihydrolipoamide succinyltransferase): GQ61_00465.
* L-Glutamate <=> L-Glutamyl-tRNA(Glu). tRNA(Glu) + L-Glutamate + ATP <=> L-Glutamyl-tRNA(Glu) + Diphosphate + AMP (R05578, EC 6.1.1.17). Catalysed by glutamyl-tRNA synthetase: GQ61_00635, GQ61_09275.
* 5-Aminolevulinate <=> Porphobilinogen. 2 5-Aminolevulinate <=> Porphobilinogen + 2 H2O (R00036, EC 4.2.1.24). Catalysed by porphobilinogen synthase: GQ61_02065.
* Porphobilinogen <=> Hydroxymethylbilane. 4 Porphobilinogen + H2O <=> Hydroxymethylbilane + 4 Ammonia (R00084, EC 2.5.1.61). Catalysed by hydroxymethylbilane synthase: GQ61_03215.
* Hydroxymethylbilane <=> Uroporphyrinogen III. Hydroxymethylbilane <=> Uroporphyrinogen III + H2O (R03165, EC 4.2.1.75). Catalysed by uroporphyrinogen-III synthase: GQ61_03210.
* 3-Phospho-D-glycerate <=> 3-Phosphonooxypyruvate. 3-Phospho-D-glycerate + NAD+ <=> 3-Phosphonooxypyruvate + NADH + H+ (R01513, EC 1.1.1.95). Catalysed by D-3-phosphoglycerate dehydrogenase / 2-oxoglutarate reductase: GQ61_06825.
* D-Fructose 6-phosphate <=> D-Fructose 1,6-bisphosphate. Diphosphate + D-Fructose 6-phosphate <=> Orthophosphate + D-Fructose 1,6-bisphosphate (R00764, EC 2.7.1.90). Catalysed by ATP-dependent phosphofructokinase / diphosphate-dependent phosphofructokinase: GQ61_05295.
* D-Ribose 5-phosphate <=> 5-Phospho-alpha-D-ribose 1-diphosphate. ATP + D-Ribose 5-phosphate <=> AMP + 5-Phospho-alpha-D-ribose 1-diphosphate (R01049, EC 2.7.6.1). Catalysed by ribose-phosphate pyrophosphokinase: GQ61_03855.
* Hydrogen sulfide + O-Acetyl-L-serine <=> Acetate + L-Cysteine. O-Acetyl-L-serine + Hydrogen sulfide <=> L-Cysteine + Acetate (R00897, EC 2.5.1.47). Catalysed by cysteine synthase: GQ61_02345.
* L-Serine <=> 5,10-Methylenetetrahydromethanopterin. L-Serine + 5,6,7,8-Tetrahydromethanopterin <=> 5,10-Methylenetetrahydromethanopterin + Glycine + H2O (R09099, EC 2.1.2.1). Catalysed by glycine hydroxymethyltransferase: glyA.
* 2-Phospho-D-glycerate <=> 3-Phospho-D-glycerate (R01518, EC 5.4.2.12). Catalysed by 2,3-bisphosphoglycerate-independent phosphoglycerate mutase: GQ61_02890.
* Formate <=> CO2. Formate + NAD+ <=> H+ + CO2 + NADH (R00519, EC 1.17.1.9). Catalysed by formate dehydrogenase: GQ61_04680.
* 3-Hydroxypimeloyl-CoA <=> 3-Oxopimeloyl-CoA. 3-Hydroxypimeloyl-CoA + NAD+ <=> 3-Oxopimeloyl-CoA + NADH + H+ (R05305, EC 1.1.1.35). Catalysed by 3-hydroxyacyl-CoA dehydrogenase: GQ61_01390.
* 3-Oxopimeloyl-CoA <=> Glutaryl-CoA. 3-Oxopimeloyl-CoA + CoA <=> Glutaryl-CoA + Acetyl-CoA (R05586, EC 2.3.1.16). Catalysed by acetyl-CoA acyltransferase: GQ61_01395.
* Ammonia <=> L-Glutamine. ATP + L-Glutamate + Ammonia <=> ADP + Orthophosphate + L-Glutamine (R00253, EC 6.3.1.2). Catalysed by glutamine synthetase: glnA (GQ61_04930).
* UDP-glucose <=> UDP-glucuronate. UDP-glucose + H2O + 2 NAD+ <=> UDP-glucuronate + 2 NADH + 2 H+ (R00286, EC 1.1.1.22). Catalysed by UDPglucose 6-dehydrogenase: GQ61_09215.
* D-Fructose 1-phosphate <=> Glycerone phosphate. D-Fructose 1-phosphate <=> Glycerone phosphate + D-Glyceraldehyde (R02568, EC 4.1.2.13). Catalysed by fructose-bisphosphate aldolase, class I: GQ61_02300.
* D-Allose 6-phosphate <=> D-Allulose 6-phosphate (R09030, EC 5.3.1.6). Catalysed by ribose 5-phosphate isomerase B: GQ61_02195, GQ61_03825.
* 7-Methyl-3-oxo-6-octenoyl-CoA <=> 5-Methylhex-4-enoyl-CoA + Acetyl-CoA. 7-Methyl-3-oxo-6-octenoyl-CoA + CoA <=> 5-Methylhex-4-enoyl-CoA + Acetyl-CoA (R08091, EC 2.3.1.16). Catalysed by acetyl-CoA acyltransferase: GQ61_01395.
* 5-Methyl-3-oxo-4-hexenoyl-CoA <=> 3-Methylcrotonyl-CoA. 5-Methyl-3-oxo-4-hexenoyl-CoA + CoA <=> 3-Methylcrotonyl-CoA + Acetyl-CoA (R08095, EC 2.3.1.16). Catalysed by acetyl-CoA acyltransferase: GQ61_01395.
* Chloroacetaldehyde <=> Chloroacetic acid. Chloroacetaldehyde + NAD+ + H2O <=> Chloroacetic acid + NADH + H+ (R05286, EC 1.2.1.3). Catalysed by aldehyde dehydrogenase (NAD+): GQ61_00290.
* trans-3-Chloroallyl aldehyde <=> trans-3-Chloroacrylic acid. trans-3-Chloroallyl aldehyde + H2O <=> trans-3-Chloroacrylic acid + 2 H+ (R05237, EC 1.2.1.3). Catalysed by aldehyde dehydrogenase (NAD+): GQ61_00290.
* cis-3-Chloroallyl aldehyde <=> cis-3-Chloroacrylic acid. cis-3-Chloroallyl aldehyde + H2O <=> cis-3-Chloroacrylic acid + 2 H+ (R05238, EC 1.2.1.3). Catalysed by aldehyde dehydrogenase (NAD+): GQ61_00290.
* Benzoylacetyl-CoA <=> Benzoyl-CoA. Benzoylacetyl-CoA + CoA <=> Benzoyl-CoA + Acetyl-CoA (R05506, EC 2.3.1.16). Catalysed by acetyl-CoA acyltransferase: GQ61_01395.
* Links (R)-(+)-Citronellal and Citronellate. (R)-(+)-Citronellal + NAD+ + H2O <=> Citronellate + NADH + H+ (R08087, EC 1.2.1.-). Catalysed by citronellol/citronellal dehydrogenase: GQ61_01370.
* Links (S)-(-)-Citronellal and Citronellate. (S)-(-)-Citronellal + NAD+ + H2O <=> Citronellate + NADH + H+ (R08096, EC 1.2.1.-). Catalysed by citronellol/citronellal dehydrogenase: GQ61_01370.
* Links beta-Citronellol and (R)-(+)-Citronellal. beta-Citronellol + NAD+ <=> (R)-(+)-Citronellal + NADH + H+ (R10125, EC 1.1.1.-). Catalysed by citronellol/citronellal dehydrogenase: GQ61_01370.
* Links (-)-Citronellol and (S)-(-)-Citronellal. (-)-Citronellol + NAD+ <=> (S)-(-)-Citronellal + NADH + H+ (R10126, EC 1.1.1.-). Catalysed by citronellol/citronellal dehydrogenase: GQ61_01370.
* 3,24-Dioxocholest-4-en-26-oyl-CoA <=> 3-Oxochol-4-en-24-oyl-CoA. 3,24-Dioxocholest-4-en-26-oyl-CoA + CoA <=> 3-Oxochol-4-en-24-oyl-CoA + Propanoyl-CoA (R13467, EC 2.3.1.16). Catalysed by acetyl-CoA acyltransferase: GQ61_01395.
* 3,22-Dioxochol-4-en-24-oyl-CoA <=> 3-Oxopregnene-20-carboxyl-CoA. 3,22-Dioxochol-4-en-24-oyl-CoA + CoA <=> 3-Oxopregnene-20-carboxyl-CoA + Acetyl-CoA (R13471, EC 2.3.1.16). Catalysed by acetyl-CoA acyltransferase: GQ61_01395.
* 3-[(3aS,4S,5R,7aS)-5-Hydroxy-7a-methyl-1-oxooctahydro-1H-inden-4-yl]-3-oxopropanoyl-CoA <=> (3aS,4S,5R,7aS)-5-Hydroxy-7a-methyl-1-oxooctahydro-1H-indene-4-carboxyl-CoA + Acetyl-CoA. 3-[(3aS,4S,5R,7aS)-5-Hydroxy-7a-methyl-1-oxooctahydro-1H-inden-4-yl]-3-oxopropanoyl-CoA + CoA <=> (3aS,4S,5R,7aS)-5-Hydroxy-7a-methyl-1-oxooctahydro-1H-indene-4-carboxyl-CoA + Acetyl-CoA (R13479, EC 2.3.1.16). Catalysed by acetyl-CoA acyltransferase: GQ61_01395.
* 9-Carboxy-6-methyl-3,7-dioxononanoyl-CoA <=> 7-Carboxy-4-methyl-5-oxoheptanoyl-CoA. 9-Carboxy-6-methyl-3,7-dioxononanoyl-CoA + CoA <=> 7-Carboxy-4-methyl-5-oxoheptanoyl-CoA + Acetyl-CoA (R13483, EC 2.3.1.16). Catalysed by acetyl-CoA acyltransferase: GQ61_01395.

Other genes on the map
* GQ61_07960: 2Fe-2S ferredoxin [K04755]

Name of this pathway: Microbial metabolism in diverse environments - Candidatus Nucleicultrix amoebiphila
KEGG pathway naf01120
Class: Pathway map
